Pathway: Cysteine and methionine metabolism - Bacillus amyloliquefaciens CC178
KEGG pathway bamc00270
Organism: Bacillus amyloliquefaciens CC178 (Prokaryotes > Bacteria > Bacilli > Bacillus)
Genes are placed on KEGG's reference pathway by orthology. The organism may not use every step.
Only part of this genome's gene assignments is listed here.
Class: Metabolism > Amino acid metabolism

Methionine salvage pathway (module M00034, complete in this genome)
(1) L-Methionine => S-Adenosyl-L-methionine. Orthophosphate + Diphosphate + S-Adenosyl-L-methionine <=> ATP + L-Methionine + H2O (R00177, EC 2.5.1.6). Catalysed by S-adenosylmethionine synthetase: U471_28780.
(2) S-Adenosyl-L-methionine => S-Adenosylmethioninamine. S-Adenosyl-L-methionine + H+ <=> S-Adenosylmethioninamine + CO2 (R00178, EC 4.1.1.50). Catalysed by S-adenosylmethionine decarboxylase: U471_27070.
(3) S-Adenosylmethioninamine => 5'-Methylthioadenosine. S-Adenosylmethioninamine + Putrescine <=> 5'-Methylthioadenosine + Spermidine (R01920, EC 2.5.1.16). Catalysed by spermidine synthase: U471_36050.
(4) 5'-Methylthioadenosine => 5-Methylthio-D-ribose. 5'-Methylthioadenosine + H2O <=> Adenine + 5-Methylthio-D-ribose (R01401, EC 3.2.2.9). Catalysed by adenosylhomocysteine nucleosidase: U471_25290.
(5) 5-Methylthio-D-ribose => S-Methyl-5-thio-D-ribose 1-phosphate. ATP + 5-Methylthio-D-ribose <=> ADP + S-Methyl-5-thio-D-ribose 1-phosphate (R04143, EC 2.7.1.100). Catalysed by 5-methylthioribose kinase: U471_13570.
  Alternative to steps 4-5: 5'-Methylthioadenosine => S-Methyl-5-thio-D-ribose 1-phosphate. 5'-Methylthioadenosine + Orthophosphate <=> Adenine + S-Methyl-5-thio-D-ribose 1-phosphate (R01402, EC 2.4.2.28). Catalysed by purine-nucleoside/S-methyl-5'-thioadenosine phosphorylase / adenosine deaminase: U471_15580.
(6) S-Methyl-5-thio-D-ribose 1-phosphate <=> S-Methyl-5-thio-D-ribulose 1-phosphate (R04420, EC 5.3.1.23). Catalysed by methylthioribose-1-phosphate isomerase: U471_13560.
(7) S-Methyl-5-thio-D-ribulose 1-phosphate => 2,3-Diketo-5-methylthiopentyl-1-phosphate. S-Methyl-5-thio-D-ribulose 1-phosphate <=> 2,3-Diketo-5-methylthiopentyl-1-phosphate + H2O (R07392, EC 4.2.1.109). Catalysed by methylthioribulose-1-phosphate dehydratase: U471_13620.
(8) 2,3-Diketo-5-methylthiopentyl-1-phosphate <=> 2-Hydroxy-3-keto-5-methylthiopentenyl-1-phosphate (R07393, EC 5.3.2.5). Catalysed by 2,3-diketo-5-methylthiopentyl-1-phosphate enolase: U471_13600.
(9) 2-Hydroxy-3-keto-5-methylthiopentenyl-1-phosphate => 1,2-Dihydroxy-5-(methylthio)pent-1-en-3-one. 2-Hydroxy-3-keto-5-methylthiopentenyl-1-phosphate + H2O <=> 1,2-Dihydroxy-5-(methylthio)pent-1-en-3-one + Orthophosphate (R07394, EC 3.1.3.87). Catalysed by 2-hydroxy-3-keto-5-methylthiopentenyl-1-phosphate phosphatase: U471_13610.
(10) 1,2-Dihydroxy-5-(methylthio)pent-1-en-3-one => 4-Methylthio-2-oxobutanoic acid. 1,2-Dihydroxy-5-(methylthio)pent-1-en-3-one + Oxygen <=> 4-Methylthio-2-oxobutanoic acid + Formate (R07364, EC 1.13.11.54). Catalysed by 1,2-dihydroxy-3-keto-5-methylthiopentene dioxygenase: U471_13630.
(11) 4-Methylthio-2-oxobutanoic acid <=> L-Methionine. L-Glutamine + 4-Methylthio-2-oxobutanoic acid <=> 2-Oxoglutaramate + L-Methionine (R12507, EC 2.6.1.117). Catalysed by L-glutamine---4-(methylsulfanyl)-2-oxobutanoate aminotransferase: U471_13590.

Methionine biosynthesis, aspartate => homoserine => methionine (module M00017, complete in this genome)
(1) L-Aspartate => 4-Phospho-L-aspartate. ATP + L-Aspartate <=> ADP + 4-Phospho-L-aspartate (R00480, EC 2.7.2.4). Catalysed by aspartate kinase: U471_26510.
(2) 4-Phospho-L-aspartate => L-Aspartate 4-semialdehyde. L-Aspartate 4-semialdehyde + Orthophosphate + NADP+ <=> 4-Phospho-L-aspartate + NADPH + H+ (R02291, EC 1.2.1.11). Catalysed by aspartate-semialdehyde dehydrogenase: U471_16990.
(3) L-Aspartate 4-semialdehyde <=> L-Homoserine. L-Homoserine + NAD+ <=> L-Aspartate 4-semialdehyde + NADH + H+ (R01773, EC 1.1.1.3). Catalysed by homoserine dehydrogenase: U471_30450. Alternatively: L-Homoserine + NADP+ <=> L-Aspartate 4-semialdehyde + NADPH + H+ (R01775, EC 1.1.1.3). Catalysed by homoserine dehydrogenase: U471_30450.
(4) L-Homoserine <=> O-Succinyl-L-homoserine. Succinyl-CoA + L-Homoserine <=> CoA + O-Succinyl-L-homoserine (R01777, EC 2.3.1.46). Catalysed by homoserine O-succinyltransferase/O-acetyltransferase: U471_20670.
(5) O-Succinyl-L-homoserine => L-Cystathionine. O-Succinyl-L-homoserine + L-Cysteine <=> L-Cystathionine + Succinate (R03260, EC 2.5.1.48). Catalysed by cystathionine gamma-synthase: U471_11910.
(6) From the product of step 3: L-Homoserine => O-Phospho-L-homoserine. ATP + L-Homoserine <=> ADP + O-Phospho-L-homoserine (R01771, EC 2.7.1.39). Catalysed by homoserine kinase: U471_30430.
(7) O-Phospho-L-homoserine => L-Cystathionine. Reaction R13363.
(8) L-Cystathionine => L-Homocysteine. L-Cystathionine + H2O <=> L-Homocysteine + Ammonia + Pyruvate (R01286, EC 4.4.1.13). Catalysed by cysteine-S-conjugate beta-lyase: U471_11920; cysteine-S-conjugate beta-lyase: U471_29540.
(9) L-Homocysteine => L-Methionine. 5-Methyltetrahydropteroyltri-L-glutamate + L-Homocysteine <=> Tetrahydropteroyltri-L-glutamate + L-Methionine (R04405, EC 2.1.1.14). Catalysed by 5-methyltetrahydropteroyltriglutamate--homocysteine methyltransferase: U471_13200.

Cysteine biosynthesis, methionine => cysteine (module M00609, complete in this genome)
(1) L-Methionine => S-Adenosyl-L-methionine. Reaction R00177 (U471_28780), as in step 1 of module M00034.
(2) S-Adenosyl-L-methionine <=> S-Adenosyl-L-homocysteine (R10404, EC 2.1.1.-). Catalysed by putative AdoMet-dependent methyltransferase: U471_25300.
(3) S-Adenosyl-L-homocysteine => S-Ribosyl-L-homocysteine. S-Adenosyl-L-homocysteine + H2O <=> S-Ribosyl-L-homocysteine + Adenine (R00194, EC 3.2.2.9). Catalysed by adenosylhomocysteine nucleosidase: U471_25290.
(4) S-Ribosyl-L-homocysteine => L-Homocysteine. S-Ribosyl-L-homocysteine <=> (S)-4,5-Dihydroxypentane-2,3-dione + L-Homocysteine (R01291, EC 4.4.1.21). Catalysed by S-ribosylhomocysteine lyase: U471_28900.
(5) L-Homocysteine => L-Cystathionine. O-Acetyl-L-serine + L-Homocysteine <=> L-Cystathionine + Acetate (R10305, EC 2.5.1.134). Catalysed by cystathionine beta-synthase (O-acetyl-L-serine): U471_25280.
(6) L-Cystathionine <=> L-Cysteine. L-Cystathionine + H2O <=> L-Cysteine + Ammonia + 2-Oxobutanoate (R01001, EC 4.4.1.1). Catalysed by cystathionine gamma-lyase / homocysteine desulfhydrase: U471_25270.

Cysteine biosynthesis, serine => cysteine (module M00021, complete in this genome)
(1) L-Serine <=> O-Acetyl-L-serine. L-Serine + Acetyl-CoA <=> O-Acetyl-L-serine + CoA (R00586, EC 2.3.1.30). Catalysed by serine O-acetyltransferase: U471_01010.
(2) O-Acetyl-L-serine + Hydrogen sulfide => L-Cysteine. O-Acetyl-L-serine + Hydrogen sulfide <=> L-Cysteine + Acetate (R00897, EC 2.5.1.47). Catalysed by cysteine synthase: U471_28200.

Further reactions
  1,2-Dihydroxy-5-(methylthio)pent-1-en-3-one => 3-(Methylthio)propanoate. 1,2-Dihydroxy-5-(methylthio)pent-1-en-3-one + Oxygen <=> 3-(Methylthio)propanoate + Formate + CO (R07363, EC 1.13.11.53). Catalysed by 1,2-dihydroxy-3-keto-5-methylthiopentene dioxygenase: U471_13630.
  L-Homocysteine => L-Methionine. S-Methyl-L-methionine + L-Homocysteine <=> 2 L-Methionine (R11063, EC 2.1.1.10). Catalysed by homocysteine S-methyltransferase: U471_02340.
  L-Homoserine => O-Acetyl-L-homoserine. Acetyl-CoA + L-Homoserine <=> CoA + O-Acetyl-L-homoserine (R01776, EC 2.3.1.31). Catalysed by homoserine O-succinyltransferase/O-acetyltransferase: U471_20670.
  O-Acetyl-L-homoserine => L-Homocysteine. O-Acetyl-L-homoserine + Thiosulfate + Thioredoxin + H+ <=> L-Homocysteine + Sulfite + Thioredoxin disulfide + Acetate (R02026). Catalysed by cystathionine gamma-synthase: U471_11910.
  O-Acetyl-L-homoserine => L-Cystathionine. O-Acetyl-L-homoserine + L-Cysteine <=> L-Cystathionine + Acetate (R03217, EC 2.5.1.48). Catalysed by cystathionine gamma-synthase: U471_11910.
  O-Succinyl-L-homoserine => 2-Oxobutanoate. O-Succinyl-L-homoserine + H2O <=> 2-Oxobutanoate + Succinate + Ammonia (R00999, EC 2.5.1.48). Catalysed by cystathionine gamma-synthase: U471_11910.
  2-Oxobutanoate <=> (S)-2-Aminobutanoate. (S)-2-Aminobutanoate + 2-Oxoglutarate <=> 2-Oxobutanoate + L-Glutamate (R10991, EC 2.6.1.42). Catalysed by branched-chain amino acid aminotransferase: U471_37220.
  O-Succinyl-L-homoserine => L-Homocysteine. O-Succinyl-L-homoserine + Hydrogen sulfide <=> L-Homocysteine + Succinate (R01288, EC 2.5.1.48). Catalysed by cystathionine gamma-synthase: U471_11910.
  L-Cysteine <=> Pyruvate. L-Cysteine + H2O <=> Hydrogen sulfide + Pyruvate + Ammonia (R00782, EC 4.4.1.1, 4.4.1.13). Catalysed by cysteine-S-conjugate beta-lyase: U471_11920; cysteine-S-conjugate beta-lyase: U471_29540; cystathionine gamma-lyase / homocysteine desulfhydrase: U471_25270.
  3-Sulfino-L-alanine => 3-Sulfinylpyruvate. 3-Sulfino-L-alanine + 2-Oxoglutarate <=> 3-Sulfinylpyruvate + L-Glutamate (R02619, EC 2.6.1.1). Catalysed by aspartate aminotransferase: U471_21160; aspartate aminotransferase: U471_09630.
  Mercaptopyruvate => 3-Mercaptolactate. 3-Mercaptolactate + NAD+ <=> Mercaptopyruvate + NADH + H+ (R03104, EC 1.1.1.27). Catalysed by L-lactate dehydrogenase: U471_02890.
  L-Cysteine <=> Mercaptopyruvate. L-Cysteine + 2-Oxoglutarate <=> Mercaptopyruvate + Glutamate (R00896, EC 2.6.1.1). Catalysed by aspartate aminotransferase: U471_21160; aspartate aminotransferase: U471_09630.
  L-Cysteate <=> 3-Sulfopyruvate. L-Cysteate + 2-Oxoglutarate <=> 3-Sulfopyruvate + L-Glutamate (R02433, EC 2.6.1.1). Catalysed by aspartate aminotransferase: U471_21160; aspartate aminotransferase: U471_09630.
  L-Cysteine <=> D-Cysteine (R00903, EC 5.1.1.10). Catalysed by amino-acid racemase: U471_05150.
  L-Cystine => Thiocysteine. L-Cystine + H2O <=> Pyruvate + Ammonia + Thiocysteine (R02408, EC 4.4.1.1, 4.4.1.13). Catalysed by cysteine-S-conjugate beta-lyase: U471_11920; cysteine-S-conjugate beta-lyase: U471_29540; cystathionine gamma-lyase / homocysteine desulfhydrase: U471_25270.
  O-Phospho-L-serine <=> 3-Phosphonooxypyruvate. O-Phospho-L-serine + 2-Oxoglutarate <=> 3-Phosphonooxypyruvate + L-Glutamate (R04173, EC 2.6.1.52). Catalysed by phosphoserine aminotransferase: U471_10180.
  3-Phosphonooxypyruvate <=> 3-Phospho-D-glycerate. 3-Phospho-D-glycerate + NAD+ <=> 3-Phosphonooxypyruvate + NADH + H+ (R01513, EC 1.1.1.95). Catalysed by D-3-phosphoglycerate dehydrogenase / 2-oxoglutarate reductase: U471_21920.
  O-Phospho-L-serine => L-Cysteine. O-Phospho-L-serine + Hydrogen sulfide <=> L-Cysteine + Orthophosphate (R07274, EC 2.5.1.47). Catalysed by cysteine synthase: U471_28200.
  L-Methionine S-oxide => L-Methionine. L-Methionine + Thioredoxin disulfide + H2O <=> L-Methionine S-oxide + Thioredoxin (R02025, EC 1.8.4.14). Catalysed by L-methionine (R)-S-oxide reductase: U471_27640.
  (2R)-3-Sulfolactate <=> 3-Sulfopyruvate. (2R)-3-Sulfolactate + NAD+ <=> 3-Sulfopyruvate + NADH + H+ (R07136, EC 1.1.1.37). Catalysed by malate dehydrogenase: U471_27200.

Modules complete in this genome
  Cysteine biosynthesis, serine => cysteine (M00021)
  Methionine salvage pathway (M00034)
  Methionine biosynthesis, aspartate => homoserine => methionine (M00017)
  Cysteine biosynthesis, methionine => cysteine (M00609)
